Mannose type O-glycan biosynthesis - Streptomyces sp. CCM_MD2014
KEGG pathway strd00515
Organism: Streptomyces sp. CCM_MD2014 (Prokaryotes > Bacteria > Actinomycetota > Streptomyces)
The steps and any description are KEGG's general ones. This genome's genes are matched to them by orthology.
Class: Metabolism > Glycan biosynthesis and metabolism

[Reactions]
- Dolichyl phosphate D-mannose + [Protein]-L-serine => (Man)1 (Ser/Thr)1. Dolichyl phosphate D-mannose + [Protein]-L-serine <=> Dolichyl phosphate + G13027 (R07620, EC 2.4.1.109). Catalysed by dolichyl-phosphate-mannose-protein mannosyltransferase: NI25_23030.
